Bile acid metabolism in Streptococcus agalactiae CCUG 91
Subsystem of AGORA2 Streptococcus agalactiae CCUG 91, a genome-scale metabolic model of Streptococcus agalactiae CCUG 91, version 2.01. It holds 3 reactions and 6 genes.

reaction | equation | compartment | EC | gene rule | PMID
GDCABSHe: Glycodeoxycholate hydrolysis by bile salt hydrolase (EC 3.5.1.24) | Glycodeoxycholic Acid + H2O => deoxycholic acid + Glycine + H+ | extracellular space | - | QOR44_RS09060 [WP_000842268.1] or QOR44_RS00735 [WP_001231504.1] or WP_001866146.1 or WP_001254339.1 or SAG0049_RS120820 | -
HC01459OR: rxn03289 | 3alpha,7alpha,12alpha,24-Tetrahydroxy-5beta-cholestanoyl-CoA + NAD+ <=> 3alpha,7alpha,12alpha-trihydroxy-24-oxo-5beta-cholestan-26-oyl-CoA(4-) + H+ + NADH | cytosol | - | SAG0049_RS112880 | -
TDCABSHe: Taurodeoxycholate hydrolysis by bile salt hydrolase (EC 3.5.1.24) | H2O + Taurodeoxycholic acid => deoxycholic acid + Taurine | extracellular space | - | SAG0049_RS120820 or WP_001254339.1 or QOR44_RS09060 [WP_000842268.1] or WP_001866146.1 or QOR44_RS00735 [WP_001231504.1] | -

Genes: QOR44_RS09060, QOR44_RS00735, WP_001866146.1, WP_001254339.1, SAG0049_RS120820, SAG0049_RS112880